One subsystem of Path2Models BMID000000142638, a genome-scale metabolic model of Mycobacterium tuberculosis (strain CCDC5079): 5 reactions and 5 genes.
The model assigns no subsystems; reactions are grouped by the KEGG pathway of their KEGG reaction, so a group may be only a fragment of its pathway. Arrows are two-way because the pipeline did not curate directions.

- H(+) + 3-phospho-D-glycerate + ADP <=> D-glycerate + ATP in the intracellular. ATP:(R)-glycerate 3-phosphotransferase (EC 2.7.1.31), encoded by CCDC5079_2040. KEGG R01514.
- a 1,2-diacylglycerol-3-phosphate + CoA <=> 1-acyl-sn-glycerol 3-phosphate + acyl-CoA in the intracellular. acyl-CoA:1-acyl-sn-glycerol-3-phosphate 2-O-acyltransferase (EC 2.3.1.51), encoded by CCDC5079_2018. KEGG R02241.
- CoA + 1-acyl-sn-glycerol 3-phosphate <=> acyl-CoA + sn-glycerol 3-phosphate(2-) in the intracellular. acyl-CoA:sn-glycerol-3-phosphate 1-O-acyltransferase (EC 2.3.1.15), encoded by CCDC5079_1446 or CCDC5079_2288. KEGG R00851.
- H(+) + sn-glycerol 3-phosphate(2-) + ADP <=> ATP + alditol in the intracellular. ATP:glycerol 3-phosphotransferase (EC 2.7.1.30), encoded by CCDC5079_3427. KEGG R00847.
- H2O + sn-glycerol 3-phosphate(2-) <=> alditol + phosphate in the intracellular. sn-glycerol-3-phosphate phosphohydrolase (EC 3.1.3.21), encoded by CCDC5079_3427. KEGG R00841.

Subsystem: Glycerolipid metabolism